Metabolism of lipids (systemsomicslab/MSLipidMapper): Transport
Organism: an organism or community that the file does not name
134 reactions.
The model file names no subsystems; reactions are grouped by the subsystem or pathway that their identifiers have in BiGG, VMH, KEGG or MetaCyc, so a group may be only a fragment of its pathway.

1. PI is phosphorylated to PI4P by PI4KA/2A/2B at the Golgi membrane, EC 2.7.1.67
   ATP [cytosol] + PI [Golgi membrane] => ADP [cytosol] + PI4P [Golgi membrane]

2. PI4P is dephosphorylated to PI by SACM1L at the Golgi membrane
   PI4P [Golgi membrane] => PI [Golgi membrane] + Pi [cytosol]

3. OSBP exchanges 25OH-CHOL with PI4P from ER membrane to Golgi membrane
   25OH-CHOL [endoplasmic reticulum membrane] + PI4P [Golgi membrane] => 25OH-CHOL [Golgi membrane] + PI4P [endoplasmic reticulum membrane]

4. PI4P is dephosphorylated to PI by SACM1L at the ER membrane
   PI4P [endoplasmic reticulum membrane] + H2O [cytosol] => PI [endoplasmic reticulum membrane] + Pi [cytosol]

5. M6PR transports activated ARSA to the lysosome
   active ARSA:Ca2+ [endoplasmic reticulum lumen] => active ARSA:Ca2+ [lysosomal lumen]

6. PI(3,4)P2 is dephosphorylated to PI4P by TPTE2 at the Golgi membrane
   PI(3,4)P2 [Golgi membrane] + H2O [cytosol] => PI4P [Golgi membrane] + Pi [cytosol]

7. 4-cholesten-7alpha-ol-3-one is reduced to 5beta-cholestan-7alpha-ol-3-one, EC 1.1.1.2
   4CHOL7aOLONE [endoplasmic reticulum membrane] + H+ [cytosol] + NADPH [cytosol] => 5beta-cholestan-7alpha-ol-3-one [cytosol] + NADP+ [cytosol]

8. PI is hydrolyzed to 1-acyl LPI by PLA2[12], EC 3.1.1.4
   PI [endoplasmic reticulum membrane] + H2O [cytosol] => LCFA(-) [endoplasmic reticulum membrane] + 1-acyl LPI [endoplasmic reticulum membrane]

9. 1-acyl LPI is acylated to PI by MBOAT7, EC 2.3.1.51
   1-acyl LPI [endoplasmic reticulum membrane] + acyl-CoA [cytosol] => CoA-SH [cytosol] + PI [endoplasmic reticulum membrane]

10. KDSR reduces 3-ketosphingoid, EC 1.1.1.102
   H+ [cytosol] + 3-ketosphingoid [endoplasmic reticulum membrane] + NADPH [cytosol] => sphingoid base [cytoplasm] + NADP+ [cytosol]

11. Ceramide synthases transfer acyl-CoA onto sphingoid, EC 2.3.1.24
   acyl-CoA [cytosol] + sphingoid base [cytoplasm] => CoA-SH [cytosol] + DHCE [endoplasmic reticulum membrane] + H+ [cytosol]

12. ABHD4 hydrolyses NAPE
   NAPE [endoplasmic reticulum membrane] + H2O [cytosol] => GPAEA [endoplasmic reticulum membrane] + acyl group [endoplasmic reticulum membrane]

13. ENPP6 hydrolyzes lysophosphatidylcholine, EC 3.1.4.38
   H2O [extracellular region] + lysophosphatidylcholine [plasma membrane] => ChoP [extracellular region] + MAG [extracellular region]

14. SBF1 binds MTMR2
   SBF1 [endoplasmic reticulum membrane] + MTMR2 [cytosol] => MTMR2:SBF1 [endoplasmic reticulum membrane]

15. SMPD2 and 3 hydrolyze sphingomyelin (plasma membrane), EC 3.1.4.12
   SPHM d18:1 [plasma membrane] + H2O [cytosol] => CERA [plasma membrane] + H+ [cytosol] + ChoP [plasma membrane]

16. ENPP7 hydrolyzes sphingomyelin, EC 3.1.4.12
   SPHM d18:1 [plasma membrane] + H2O [cytosol] => CERA [plasma membrane] + H+ [cytosol] + ChoP [plasma membrane]

17. FITM1 binds TAGs
   fit1 [endoplasmic reticulum membrane] + TAG [cytosol] => FITM1:TAGs [endoplasmic reticulum membrane]

18. PLA2G4A (cPLA2) hydrolyzes phosphatidylcholine, EC 3.1.1.4
   AA-PC [endoplasmic reticulum membrane] + H2O [cytosol] => AA [cytosol] + H+ [cytosol] + LysoPtdCho [endoplasmic reticulum membrane]

19. PNPLA6 hydrolyzes LysoPtdCho, EC 3.1.1.5
   H2O [cytosol] + LysoPtdCho [endoplasmic reticulum membrane] => LCFA(-) [endoplasmic reticulum membrane] + GPCho [cytosol]

20. 4-cholesten-7alpha, 12alpha-diol-3-one is reduced to 5beta-cholesten-7alpha, 12alpha-diol-3-one, EC 1.1.1.2
   4CHOL7a,12aDONE [endoplasmic reticulum membrane] + H+ [cytosol] + NADPH [cytosol] => 5beta-cholesten-7alpha, 12alpha-diol-3-one [cytosol] + NADP+ [cytosol]

21. PI4KB binds to ARF1/3:GTP at the Golgi membrane
   ARF1:GTP [Golgi membrane] + pik1 [cytosol] => ARF1/3:GTP:PI4KB [Golgi membrane]

22. ARV1 transports CHOL from ER membrane to plasma membrane
   CHOL [endoplasmic reticulum membrane] => CHOL [plasma membrane]

23. PITPNM1,2,3 exchange PI for PA
   PA [plasma membrane] + PI [endoplasmic reticulum membrane] => PA [endoplasmic reticulum membrane] + PI [plasma membrane]

24. PA is hydrolysed to 1-acyl LPA by PLA2[1], EC 3.1.1.4
   PA [endoplasmic reticulum membrane] + H2O [cytosol] => LCFA(-) [endoplasmic reticulum membrane] + 1-acyl LPA [cytosol]

25. 1-acyl LPA is acylated to PA by AGPAT (LPAAT), EC 2.3.1.51
   1-acyl LPA [cytosol] + acyl-CoA [cytosol] => CoA-SH [cytosol] + PA [endoplasmic reticulum membrane]

26. PA is converted to CDP-DAG by CDS1, EC 2.7.7.41
   PA [endoplasmic reticulum membrane] + CTP [cytosol] => PPi [cytosol] + CDP-DAG [endoplasmic reticulum membrane]

27. CDP-DAG is converted to PI by CDIPT, EC 2.7.8.11
   Ins [cytosol] + CDP-DAG [endoplasmic reticulum membrane] => CMP [cytosol] + PI [endoplasmic reticulum membrane]

28. PA is dephosphorylated to DAG by LPIN, EC 3.1.3.4
   PA [endoplasmic reticulum membrane] + H2O [cytosol] => DAG [endoplasmic reticulum membrane] + Pi [cytosol]

29. DGAT2L6,L7P transfer acyl group from acyl-CoA to DAG, forming TAG, EC 2.3.1.20
   acyl-CoA [cytosol] + DAG [endoplasmic reticulum membrane] => CoA-SH [cytosol] + TAG [endoplasmic reticulum membrane]

30. CDP-Cho and DAG are converted to PC by CEPT1 at the ER membrane, EC 2.7.8.2
   DAG [endoplasmic reticulum membrane] + CDP-Cho [cytosol] => CMP [cytosol] + PC [endoplasmic reticulum membrane]

31. PC is hydrolyzed to PA and choline by PLD1/2, EC 3.1.4.4
   PC [endoplasmic reticulum membrane] + H2O [cytosol] => PA [endoplasmic reticulum membrane] + Cho [cytosol]

32. PC is hydrolysed to 2-acyl LPC by PLA2[7], EC 3.1.1.32
   PC [endoplasmic reticulum membrane] + H2O [cytosol] => LCFA(-) [endoplasmic reticulum membrane] + 2-acyl LPC [endoplasmic reticulum membrane]

33. 2-acyl LPC is hydrolyzed to GPCho by PLA2[8], EC 3.1.1.5
   H2O [cytosol] + 2-acyl LPC [endoplasmic reticulum membrane] => LCFA(-) [endoplasmic reticulum membrane] + GPCho [cytosol]

34. 2-acyl LPC is acylated to PC by LPCAT, EC 2.3.1.52
   acyl-CoA [cytosol] + 2-acyl LPC [endoplasmic reticulum membrane] => CoA-SH [cytosol] + PC [endoplasmic reticulum membrane]

35. PC is hydrolyzed to 1-acyl LPC by PLA2[6], EC 3.1.1.4
   PC [endoplasmic reticulum membrane] + H2O [cytosol] => LCFA(-) [endoplasmic reticulum membrane] + 1-acyl LPC [endoplasmic reticulum membrane]

36. 1-acyl LPC is hydrolyzed to GPCho by PLA2G4C, EC 3.1.1.5
   1-acyl LPC [endoplasmic reticulum membrane] + H2O [cytosol] => LCFA(-) [endoplasmic reticulum membrane] + GPCho [cytosol]

37. 1-acyl LPC is acylated to PC by LPCAT, EC 2.3.1.51
   acyl-CoA [cytosol] + 1-acyl LPC [endoplasmic reticulum membrane] => CoA-SH [cytosol] + PC [endoplasmic reticulum membrane]

38. PC is hydrolyzed to 2-acyl LPC by PLA2G4C, EC 3.1.1.32
   PC [endoplasmic reticulum membrane] + H2O [cytosol] => LCFA(-) [endoplasmic reticulum membrane] + 2-acyl LPC [endoplasmic reticulum membrane]

39. 2-acyl LPC is hydrolyzed to GPCho by PLA2G4C, EC 3.1.1.5
   H2O [cytosol] + 2-acyl LPC [endoplasmic reticulum membrane] => LCFA(-) [endoplasmic reticulum membrane] + GPCho [cytosol]

40. PC is hydrolyzed to 1-acyl LPC by PLA2[5], EC 3.1.1.4
   PC [endoplasmic reticulum membrane] + H2O [cytosol] => LCFA(-) [endoplasmic reticulum membrane] + 1-acyl LPC [endoplasmic reticulum membrane]

41. 1-acyl LPC is hydrolyzed to GPCho by PLA2[8], EC 3.1.1.5
   1-acyl LPC [endoplasmic reticulum membrane] + H2O [cytosol] => LCFA(-) [endoplasmic reticulum membrane] + GPCho [cytosol]

42. CDP-ETA and DAG are converted to PE by CEPT1/EPT1, EC 2.7.8.1
   DAG [endoplasmic reticulum membrane] + CDP-ETA [cytosol] => CMP [cytosol] + PE [endoplasmic reticulum membrane]

43. PE is methylated to PC by PEMT, EC 2.1.1.17
   PE [endoplasmic reticulum membrane] + 3 AdoMet [cytosol] => PC [endoplasmic reticulum membrane] + 3 AdoHcy [cytosol]

44. PE is hydrolyzed to 2-acyl LPE by PLA2[4], EC 3.1.1.32
   PE [endoplasmic reticulum membrane] + H2O [cytosol] => LCFA(-) [endoplasmic reticulum membrane] + 2-acyl LPE [endoplasmic reticulum membrane]

45. 2-acyl LPE is hydrolyzed to GPETA by PLA2G4C, EC 3.1.1.5
   2-acyl LPE [endoplasmic reticulum membrane] + H2O [cytosol] => LCFA(-) [endoplasmic reticulum membrane] + GPETA [cytosol]

46. 2-acyl LPE is acylated to PE by LPEAT, EC 2.3.1.52
   2-acyl LPE [endoplasmic reticulum membrane] + acyl-CoA [cytosol] => CoA-SH [cytosol] + PE [endoplasmic reticulum membrane]

47. PE is hydrolyzed to 1-acyl LPE by PLA2[2], EC 3.1.1.4
   PE [endoplasmic reticulum membrane] + H2O [cytosol] => LCFA(-) [endoplasmic reticulum membrane] + 1-acyl LPE [endoplasmic reticulum membrane]

48. 1-acyl LPE is acylated to PE by LPEAT, EC 2.3.1.51
   1-acyl LPE [endoplasmic reticulum membrane] + acyl-CoA [cytosol] => CoA-SH [cytosol] + PE [endoplasmic reticulum membrane]

49. PE is hydrolyzed to 2-acyl LPE by PLA2G4C, EC 3.1.1.32
   PE [endoplasmic reticulum membrane] + H2O [cytosol] => LCFA(-) [endoplasmic reticulum membrane] + 2-acyl LPE [endoplasmic reticulum membrane]

50. 1-acyl LPE is hydrolyzed to GPETA by PLA2G4C, EC 3.1.1.5
   1-acyl LPE [endoplasmic reticulum membrane] + H2O [cytosol] => LCFA(-) [endoplasmic reticulum membrane] + GPETA [cytosol]

51. DAG is acylated to TAG by DGAT1/2, EC 2.3.1.20
   acyl-CoA [cytosol] + DAG [endoplasmic reticulum membrane] => CoA-SH [cytosol] + TAG [endoplasmic reticulum membrane]

52. Squalene 2,3-epoxide cyclizes, forming lanosterol, EC 5.4.99.7
   SQOX [cytosol] => LAN [endoplasmic reticulum membrane]

53. CYP51A1 demethylates LAN, EC 1.14.14.1
   LAN [endoplasmic reticulum membrane] + 3 H+ [cytosol] + 3 O2 [cytosol] + 3 NADPH [cytosol] => 4,4DMCHtOL [endoplasmic reticulum membrane] + 3 NADP+ [cytosol] + HCOOH [cytosol] + 4 H2O [cytosol]

54. 4,4-dimethylcholesta-8(9),14,24-trien-3beta-ol is reduced to 4,4-dimethylcholesta-8(9),24-dien-3beta-ol [TM7SF2], EC 1.3.1.70
   4,4DMCHtOL [endoplasmic reticulum membrane] + H+ [cytosol] + NADPH [cytosol] => NADP+ [cytosol] + 14DMLANOL [endoplasmic reticulum membrane]

55. 4,4-dimethylcholesta-8(9),24-dien-3beta-ol is oxidized to 4-methyl,4-carboxycholesta-8(9),24-dien-3beta-ol, EC 1.14.18.9
   3 H+ [cytosol] + 3 O2 [cytosol] + 3 NADPH [cytosol] + 14DMLANOL [endoplasmic reticulum membrane] => 4C4MZYMOL [endoplasmic reticulum membrane] + 3 NADP+ [cytosol] + 4 H2O [cytosol]

56. 4-methyl,4-carboxycholesta-8(9),24-dien-3beta-ol is decarboxylated and oxidized to form 4-methylcholesta-8(9),24-dien-3-one, EC 1.1.1.170
   4C4MZYMOL [endoplasmic reticulum membrane] + NADP+ [cytosol] => H+ [cytosol] + dh4MZYMOL [endoplasmic reticulum membrane] + NADPH [cytosol] + CO2 [cytosol]

57. 4-cholesten-7alpha,12alpha,27-triol-3-one is reduced to 5beta-cholestan-7alpha,12alpha,27-triol-3-one, EC 1.1.1.2
   H+ [cytosol] + 4CHOL7a,12a,27TONE [endoplasmic reticulum membrane] + NADPH [cytosol] => 5beta-cholestan-7alpha,12alpha,27-triol-3-one [cytosol] + NADP+ [cytosol]

58. ABCC3 transports bile salts from cytosol to extracellular region
   ATP [cytosol] + bile salts and acids [cytosol] => bile salts and acids [extracellular region] + ADP [cytosol] + Pi [cytosol]

59. 4-cholesten-7alpha,27-diol-3-one is reduced to 5beta-cholestan-7alpha,27-diol-3-one, EC 1.1.1.2
   4CHOL7a,27DONE [endoplasmic reticulum membrane] + H+ [cytosol] + NADPH [cytosol] => 5beta-cholestan-7alpha,27-diol-3-one [cytosol] + NADP+ [cytosol]

60. PI(4,5)P2 is dephosphorylated to PI4P by OCRL/INPP5E at the Golgi membrane, EC 3.1.3.36
   H2O [cytosol] + PI(4,5)P2 [Golgi membrane] => PI4P [Golgi membrane] + Pi [cytosol]

61. PI is phosphorylated to PI4P by PI4K2A/B at the plasma membrane, EC 2.7.1.67
   ATP [cytosol] + PI [plasma membrane] => ADP [cytosol] + PI4P [plasma membrane]

62. OSBPL5,8,10 exchange PS with PI4P from ER membrane to plasma membrane
   PS [endoplasmic reticulum membrane] + PI4P [plasma membrane] => PS [plasma membrane] + PI4P [endoplasmic reticulum membrane]

63. PI4P is phosphorylated to PI(4,5)P2 by PIP5K1A-C at the plasma membrane, EC 2.7.1.68
   ATP [cytosol] + PI4P [plasma membrane] => ADP [cytosol] + PI(4,5)P2 [plasma membrane]

64. PI(4,5)P2 is dephosphorylated to PI4P by SYNJ/INPP5[1] at the plasma membrane, EC 3.1.3.36
   PI(4,5)P2 [plasma membrane] + H2O [cytosol] => Pi [cytosol] + PI4P [plasma membrane]

65. PI4P is dephosphorylated to PI by SYNJ at the plasma membrane
   H2O [cytosol] + PI4P [plasma membrane] => PI [plasma membrane] + Pi [cytosol]

66. 4-methylcholesta-8(9),24-dien-3beta-ol is oxidized to 4-carboxycholesta-8(9),24-dien-3beta-ol, EC 1.14.18.9
   3 H+ [cytosol] + 3 O2 [cytosol] + 4MZYMOL [endoplasmic reticulum membrane] + 3 NADPH [cytosol] => 4CZYMOL [endoplasmic reticulum membrane] + 3 NADP+ [cytosol] + 4 H2O [cytosol]

67. 4-carboxycholesta-8(9),24-dien-3beta-ol is decarboxylated and oxidized to form cholesta-8(9),24-dien-3-one (zymosterone), EC 1.1.1.170
   4CZYMOL [endoplasmic reticulum membrane] + NAD+ [cytosol] => NADH [cytosol] + H+ [cytosol] + ZYMONE [endoplasmic reticulum membrane] + CO2 [cytosol]

68. LTC4 is exported from the cytosol by ABCC1
   ATP [cytosol] + H2O [cytosol] + LTC4 [cytosol] => ADP [cytosol] + H+ [cytosol] + LTC4 [extracellular region] + Pi [cytosol]

69. 2-MAG is hydrolyzed to fatty acid and glycerol by MGLL, EC 3.1.1.23
   2-MAG [endoplasmic reticulum membrane] + H2O [cytosol] => Glycerol [cytosol] + fatty acid [endoplasmic reticulum membrane]

70. PI is phosphorylated to PI4P by PI4KA/2B at the ER membrane, EC 2.7.1.67
   ATP [cytosol] + PI [endoplasmic reticulum membrane] => ADP [cytosol] + PI4P [endoplasmic reticulum membrane]

71. PI is phosphorylated to PI3P by PIK3C2A/3 at the early endosome membrane, EC 2.7.1.137
   ATP [cytosol] + PI [early endosome membrane] => PI3P [early endosome membrane] + ADP [cytosol]

72. PI3P is dephosphorylated to PI by MTM proteins at the early endosome membrane, EC 3.1.3.64
   PI3P [early endosome membrane] + H2O [cytosol] => PI [early endosome membrane] + Pi [cytosol]

73. PI3P is dephosphorylated to PI by MTM1:MTMR12, EC 3.1.3.64
   PI3P [early endosome membrane] + H2O [cytosol] => PI [early endosome membrane] + Pi [cytosol]

74. pAMPK inactivates ACACB, inhibiting malonyl-CoA synthesis, EC 2.7.11.1
   ATP [cytosol] + Btn-ACACB:2Mn2+ polymer [mitochondrial outer membrane] => ADP [cytosol] + H+ [cytosol] + Btn-p-S222-ACACB:2Mn2+ polymer [mitochondrial outer membrane]

75. PI is phosphorylated to PI3P by PIK3C2A/3 at the Golgi membrane, EC 2.7.1.137
   ATP [cytosol] + PI [Golgi membrane] => ADP [cytosol] + PI3P [Golgi membrane]

76. PI3P is dephosphorylated to PI by SACM1L at the Golgi membrane, EC 3.1.3.64
   H2O [cytosol] + PI3P [Golgi membrane] => PI [Golgi membrane] + Pi [cytosol]

77. PI(3,5)P2 is dephosphorylated to PI5P by MTMR2:SBF1, EC 3.1.3.95
   PI(3,5)P2 [endoplasmic reticulum membrane] + H2O [cytosol] => PI5P [endoplasmic reticulum membrane] + Pi [cytosol]

78. PI is phosphorylated to PI4P by PI4K2A/B at the early endosome membrane, EC 2.7.1.67
   ATP [cytosol] + PI [early endosome membrane] => PI4P [early endosome membrane] + ADP [cytosol]

79. FITM2 binds TAGs
   fit1 [endoplasmic reticulum membrane] + TAG [cytosol] => FITM2:TAGs [endoplasmic reticulum membrane]

80. PI is hydrolyzed to 1-acyl LPI by PLA2[11], EC 3.1.1.4
   PI [endoplasmic reticulum membrane] + H2O [cytosol] => LCFA(-) [endoplasmic reticulum membrane] + 1-acyl LPI [endoplasmic reticulum membrane]

81. HMGCR dimer binds statins
   statins [cytosol] + HMGCR dimer [endoplasmic reticulum membrane] => HMGCR dimer:statins [endoplasmic reticulum membrane]

82. ABCB11 transports bile salts from cytosol to extracellular region
   ATP [cytosol] + bile salts [cytosol] + H2O [cytosol] => ADP [cytosol] + H+ [cytosol] + bile salts [extracellular region] + Pi [cytosol]

83. DDHD1,2 hydrolyse PA
   PA [plasma membrane] + H2O [cytosol] => LCFA(-) [plasma membrane] + 1-acyl LPA [plasma membrane]

84. Cholesta-7,24-dien-3beta-ol is desaturated to form cholesta-5,7,24-trien-3beta-ol
   CHdOL [endoplasmic reticulum membrane] + H+ [cytosol] + O2 [cytosol] + NADPH [cytosol] => 7dhDESOL [endoplasmic reticulum membrane] + NADP+ [cytosol] + 2 H2O [cytosol]

85. PI3P is dephosphorylated to PI by MTMR2:SBF1, EC 3.1.3.64
   PI3P [endoplasmic reticulum membrane] + H2O [cytosol] => PI [endoplasmic reticulum membrane] + Pi [cytosol]

86. TM7SF2 reduces 4,4-diMeCholesta-8,14-dien-3-ol to 4,4-diMe5-cholest-8-en-3-ol, EC 1.3.1.70
   H+ [cytosol] + 4,4-diMe-8,14-cholestadien-3b-ol [endoplasmic reticulum membrane] + NADPH [cytosol] => 4,4-diMe-5-cholest-8-en-3-ol [endoplasmic reticulum membrane] + NADP+ [cytosol]

87. MCAT transfers Mal from Mal-CoA to NDUFAB1, EC 2.3.1.39
   Malonyl-CoA [mitochondrial matrix] + phospho-NDUFAB1 [mitochondrial inner membrane] => CoA-SH [mitochondrial matrix] + phospho-Mal-PPANT-S112-NDUFAB1 [mitochondrial inner membrane]

88. OSBPs transport 25OH-CHOL from ER membrane to plasma membrane
   25OH-CHOL [endoplasmic reticulum membrane] => 25OH-CHOL [plasma membrane]

89. CDP-Cho and DAG are converted to PC by CHPT1 at the Golgi membrane, EC 2.7.8.2
   DAG [Golgi membrane] + CDP-Cho [cytosol] => CMP [cytosol] + PC [Golgi membrane]

90. NSDHL decarboxylates 4a-carboxy-4b-methyl-5a-cholest-8-en-3b-ol to 4a-methyl-5a-cholest-8-en-3b-ol, EC 1.1.1.170
   4a-carboxy-4b-me-5a-cholest-8-en-3b-ol [endoplasmic reticulum membrane] + NADP+ [cytosol] => NADPH [cytosol] + 4a-me-5a-cholest-8-en-3-one [endoplasmic reticulum membrane] + CO2 [cytosol]

91. PI(3,5)P2 is dephosphorylated to PI5P by MTM proteins at the early endosome membrane, EC 3.1.3.95
   PI(3,5)P2 [early endosome membrane] + H2O [cytosol] => Pi [cytosol] + PI5P [early endosome membrane]

92. AWAT2 transfers acyl group from acyl-CoA to MAG, forming DAG, EC 2.3.1.22
   MAG [endoplasmic reticulum membrane] + Acyl-CoA [endoplasmic reticulum membrane] => CoA-SH [cytosol] + DAG [endoplasmic reticulum membrane]

93. NSDHL decarboxylates 4a-carboxy-5a-cholest-8-ene-3b-ol to 5a-cholest-8-en-3-one, EC 1.1.1.170
   NADP+ [cytosol] + 4a-carboxy-5a-cholest-8-en-3b-ol [endoplasmic reticulum membrane] => NADPH [cytosol] + 5a-cholest-8-en-3-one [endoplasmic reticulum membrane] + CO2 [cytosol]

94. PI is phosphorylated to PI3P by PIK3C2A/3 at the late endosome membrane, EC 2.7.1.137
   ATP [cytosol] + PI [late endosome membrane] => ADP [cytosol] + PI3P [late endosome membrane]

95. PI3P is dephosphorylated to PI by MTM proteins at the late endosome membrane, EC 3.1.3.64
   H2O [cytosol] + PI3P [late endosome membrane] => PI [late endosome membrane] + Pi [cytosol]

96. 4-cholesten-7alpha,24(S)-diol-3-one is reduced to 5beta-cholestan-7alpha,24(S)-diol-3-one, EC 1.1.1.2
   4CHOL7a,24(S)DONE [endoplasmic reticulum membrane] + H+ [cytosol] + NADPH [cytosol] => NADP+ [cytosol] + 5beta-cholestan-7alpha,24(S)-diol-3-one [cytosol]

97. PA is converted to CDP-DAG by CDS2, EC 2.7.7.41
   PA [mitochondrial inner membrane] + CTP [mitochondrial matrix] => PPi [mitochondrial matrix] + CDP-DAG [mitochondrial inner membrane]

98. PG and CDP-DAG are converted to CL by CRLS1, EC 2.7.8.41
   PG [mitochondrial inner membrane] + CDP-DAG [mitochondrial inner membrane] => cardiolipin [mitochondrial inner membrane] + CMP [mitochondrial matrix]

99. PLPP1,2,3 dephosphorylate cytosolic sphingosine-1-phosphate
   C18-S1P [cytosol] + H2O [cytosol] => sphingosine [cytoplasm] + Pi [cytosol]

100. PI(3,5)P2 is dephosphorylated to PI5P by MTM proteins at the late endosome membrane, EC 3.1.3.95
   PI(3,5)P2 [late endosome membrane] + H2O [cytosol] => PI5P [late endosome membrane] + Pi [cytosol]

101. ABCC1,ABCG2 transport C18-S1P to extracellular region
   ATP [cytosol] + C18-S1P [cytosol] + H2O [cytosol] => ADP [cytosol] + H+ [cytosol] + Pi [cytosol] + C18-S1P [extracellular region]

102. PLPP1 dephosphorylates extracellular sphingosine-1-phosphate
   H2O [extracellular region] + C18-S1P [extracellular region] => sphingosine [cytoplasm] + Pi [extracellular region]

103. DLCL is acylated to MLCL by LCLAT1 (ER)
   acyl-CoA [cytosol] + DLCL [endoplasmic reticulum membrane] => CoA-SH [cytosol] + MLCL [endoplasmic reticulum membrane]

104. MLCL is acylated to CL by LCLAT1 (ER)
   acyl-CoA [cytosol] + MLCL [endoplasmic reticulum membrane] => CL [endoplasmic reticulum membrane] + CoA-SH [cytosol]

105. PI is phosphorylated to PI4P by PI4KB at the Golgi membrane, EC 2.7.1.67
   ATP [cytosol] + PI [Golgi membrane] => ADP [cytosol] + PI4P [Golgi membrane]

106. PI is phosphorylated to PI5P by PIP5K1A/B at the plasma membrane
   ATP [cytosol] + PI [plasma membrane] => ADP [cytosol] + PI5P [plasma membrane]

107. PI5P is phosphorylated to PI(4,5)P2 by PIP4K2 dimers at the plasma membrane, EC 2.7.1.149
   ATP [cytosol] + PI5P [plasma membrane] => ADP [cytosol] + PI(4,5)P2 [plasma membrane]

108. PI is hydrolyzed to 2-acyl LPI by PLA2[13], EC 3.1.1.32
   PI [endoplasmic reticulum membrane] + H2O [cytosol] => LCFA(-) [endoplasmic reticulum membrane] + 2-acyl LPI [endoplasmic reticulum membrane]

109. 2-acyl LPI is acylated to PI by MBOAT7, EC 2.3.1.52
   acyl-CoA [cytosol] + 2-acyl LPI [endoplasmic reticulum membrane] => CoA-SH [cytosol] + PI [endoplasmic reticulum membrane]

110. MLCL is hydrolyzed to DLCL by PLA2G4A (IM), EC 3.1.1.4
   H2O [mitochondrial matrix] + MLCL [mitochondrial inner membrane] => DLCL [mitochondrial inner membrane] + LCFA(-) [mitochondrial inner membrane]

111. PI(4,5)P2, PI(3,4)P2 and PI(3,4,5)P3 are dephosphorylated to PI5P, PI3P and PI(3,4)P by INPP5F at the endosome membrane
   PI(4,5)P2, PI(3,4)P2, PI(3,4,5)P3 [early endosome membrane] + H2O [cytosol] => Pi [cytosol] + PI5P, PI3P, PI(3,5)P2 [early endosome membrane]

112. SPHK2 phosphorylates sphingoid
   ATP [cytosol] + SPG [cytosol] => S1P [cytoplasm] + ADP [cytosol] + H+ [cytosol]

113. SGPP1,2 dephosphorylate sphingoid-1-phosphates
   S1P [cytoplasm] + H2O [cytosol] => Pi [cytosol] + SPG [cytosol]

114. SPHK1 phosphorylates sphingoid
   ATP [cytosol] + SPG [cytosol] => S1P [cytoplasm] + ADP [cytosol] + H+ [cytosol]

115. 1-acyl LPG is acylated to PG by CRLS1 (IM), EC 2.3.1.51
   1-acyl LPG [mitochondrial inner membrane] + acyl-CoA [mitochondrial matrix] => CoA-SH [mitochondrial matrix] + PG [mitochondrial inner membrane]

116. PG is hydrolyzed to 1-acyl LPG by PLA2G4B (IM), EC 3.1.1.4
   PG [mitochondrial inner membrane] + H2O [mitochondrial matrix] => 1-acyl LPG [mitochondrial inner membrane] + LCFA(-) [mitochondrial inner membrane]

117. PG is hydrolysed to 2-acyl LPG by PLA2G4B (IM), EC 3.1.1.32
   PG [mitochondrial inner membrane] + H2O [mitochondrial matrix] => 2-acyl LPG [mitochondrial inner membrane] + LCFA(-) [mitochondrial inner membrane]

118. 2-acyl LPG is acylated to PG by CRLS1 (IM), EC 2.3.1.52
   2-acyl LPG [mitochondrial inner membrane] + acyl-CoA [mitochondrial matrix] => CoA-SH [mitochondrial matrix] + PG [mitochondrial inner membrane]

119. PI3P is dephosphorylated to PI by SYNJ/MTMs at the plasma membrane, EC 3.1.3.64
   PI3P [plasma membrane] + H2O [cytosol] => PI [plasma membrane] + Pi [cytosol]

120. PI(3,4)P2 is phosphorylated to PI(3,4,5)P3 by PIP5K1A-C at the plasma membrane
   ATP [cytosol] + PI(3,4)P2 [plasma membrane] => ADP [cytosol] + PI(3,4,5)P3 [plasma membrane]

121. PS is hydrolyzed to 1-acyl LPS by PLA2[9], EC 3.1.1.4
   H2O [cytosol] + PS [endoplasmic reticulum membrane] => LCFA(-) [endoplasmic reticulum membrane] + 1-acyl LPS [endoplasmic reticulum membrane]

122. 1-acyl LPS is acylated to PS by LPSAT, EC 2.3.1.51
   acyl-CoA [cytosol] + 1-acyl LPS [endoplasmic reticulum membrane] => CoA-SH [cytosol] + PS [endoplasmic reticulum membrane]

123. PS is hydrolyzed to 2-acyl LPS by PLA2[10], EC 3.1.1.4
   H2O [cytosol] + PS [endoplasmic reticulum membrane] => LCFA(-) [endoplasmic reticulum membrane] + 2-acyl LPS [endoplasmic reticulum membrane]

124. 2-acyl LPS is acylated to PS by LPSAT, EC 2.3.1.52
   acyl-CoA [cytosol] + 2-acyl LPS [endoplasmic reticulum membrane] => CoA-SH [cytosol] + PS [endoplasmic reticulum membrane]

125. PI3P is phosphorylated to PI(3,5)P2 by PIP5K1A/B at the plasma membrane, EC 2.7.1.150
   ATP [cytosol] + PI3P [plasma membrane] => ADP [cytosol] + PI(3,5)P2 [plasma membrane]

126. PI(3,5)P2 is dephosphorylated to PI5P by SYNJ/MTMs at the plasma membrane, EC 3.1.3.95
   PI(3,5)P2 [plasma membrane] + H2O [cytosol] => PI5P [plasma membrane] + Pi [cytosol]

127. PI(3,5)P2 is dephosphorylated to PI3P by SYNJ at the plasma membrane
   PI(3,5)P2 [plasma membrane] + H2O [cytosol] => PI3P [plasma membrane] + Pi [cytosol]

128. PI3P is phosphorylated to PI(3,4)P2 by PIP4K2/5K1 at the plasma membrane
   ATP [cytosol] + PI3P [plasma membrane] => ADP [cytosol] + PI(3,4)P2 [plasma membrane]

129. 2-acyl LPG is acylated to PG by LPGAT, EC 2.3.1.52
   acyl-CoA [cytosol] + 2-acyl LPG [endoplasmic reticulum membrane] => CoA-SH [cytosol] + PG [endoplasmic reticulum membrane]

130. PG is hydrolyzed to 1-acyl LPG by PLA2[1], EC 3.1.1.4
   PG [endoplasmic reticulum membrane] + H2O [cytosol] => LCFA(-) [endoplasmic reticulum membrane] + 1-acyl LPG [endoplasmic reticulum membrane]

131. 1-acyl LPG is acylated to PG by LPGAT, EC 2.3.1.51
   acyl-CoA [cytosol] + 1-acyl LPG [endoplasmic reticulum membrane] => CoA-SH [cytosol] + PG [endoplasmic reticulum membrane]

132. PG is hydrolyzed to 2-acyl LPG by PLA2[14], EC 3.1.1.32
   PG [endoplasmic reticulum membrane] + H2O [cytosol] => LCFA(-) [endoplasmic reticulum membrane] + 2-acyl LPG [endoplasmic reticulum membrane]

133. 1-acyl LPA is acylated to PA by AGPAT5 (OM), EC 2.3.1.51
   acyl-CoA [cytosol] + 1-acyl LPA [mitochondrial outer membrane] => PA [mitochondrial outer membrane] + CoA-SH [cytosol]

134. PA is hydrolyzed to 1-acyl LPA by PLA2[1] (OM), EC 3.1.1.4
   PA [mitochondrial outer membrane] + H2O [cytosol] => LCFA(-) [mitochondrial outer membrane] + 1-acyl LPA [mitochondrial outer membrane]